SRR9275276.asm1 (Gibbons-Lab/2021_microbiome_course_data): Transport, Outer Membrane
Organism: an organism or community that the file does not name
51 reactions and 10 genes.
The model file names no subsystems; reactions are grouped by the subsystem or pathway that their identifiers have in BiGG, VMH, KEGG or MetaCyc, so a group may be only a fragment of its pathway.

1. 2 5 diketo D gluconate transport via diffusion  extracellular to periplasm (25DKGLCNtex)
   2,5-diketo-D-gluconate [extracellular space] <=> 2,5-diketo-D-gluconate [periplasm]

2. Ketogluconate transport via diffusion  extracellular to periplasm (2DHGLCNtex)
   2-Dehydro-D-gluconate [extracellular space] <=> 2-Dehydro-D-gluconate [periplasm]

3. 3-methylbutanoic acid transport via diffusion (extracellular to periplasm) (3MBtex)
   3-Methylbutanoic acid [extracellular space] <=> 3-Methylbutanoic acid [periplasm]
   Genes: k141_94_1

4. 4-hydroxybenzaldehyde transport via diffusion (extracellular to periplasm) (4HBALDtex)
   4-Hydroxybenzaldehyde [extracellular space] <=> 4-Hydroxybenzaldehyde [periplasm]
   Genes: k141_94_1

5. 4-Hydroxybenzoate transport (extracellular) (4HBZtex)
   4-Hydroxybenzoate [extracellular space] <=> 4-Hydroxybenzoate [periplasm]
   Genes: k141_94_1

6. 4 Oxopentanoate transport via diffusion (4OXPTNtex)
   4 Oxopentanoate [extracellular space] <=> 4 Oxopentanoate [periplasm]

7. Ampicilin transport  extracellular (APCtex)
   Ampicillin [extracellular space] <=> Ampicillin [periplasm]

8. Arsenate transporter (extracellular to periplasm) (ASO4tex)
   Arsenate [extracellular space] <=> Arsenate [periplasm]
   Genes: k141_94_1

9. Benzoate transport via diffusion (extracellular to periplasm) (BZtex)
   Benzoate [extracellular space] <=> Benzoate [periplasm]
   Genes: k141_94_1

10. L Carnosine transport via diffusion  extracellular to periplasm (CARNtex)
   L-Carnosine [extracellular space] <=> L-Carnosine [periplasm]

11. Chloramphenicol transport via TolC system (CMtpp)
   Chloramphenicol [periplasm] + H+ [periplasm] => Chloramphenicol [extracellular space] + H+ [cytosol]
   Genes: k141_11_6 or (k141_37_129 and k141_89_51) or (k141_37_129 and k141_78_22 and k141_89_50)

12. Co transport via diffusion (extracellular to periplasm) (COt_1)
   Carbon monoxide [extracellular space] <=> Carbon monoxide [periplasm]
   Genes: none (spontaneous)

13. Cromate transport via diffusion (extracellular to periplasm) (CRO4tex)
   Chromate [extracellular space] <=> Chromate [periplasm]
   Genes: k141_94_1

14. Doxorubicin transport via TolC system (DOXRBCNtpp)
   Doxorubicin [periplasm] + H+ [periplasm] => Doxorubicin [extracellular space] + H+ [cytosol]
   Genes: k141_37_129 and k141_89_51

15. Ferric-dicitrate transport via ton system (extracellular) (FE3DCITtonex)
   Fe(III)dicitrate [extracellular space] + H+ [periplasm] => Fe(III)dicitrate [periplasm] + H+ [cytosol]
   Genes: k141_85_26

16. Fe-enterobactin transport via ton system (extracellular) (FEENTERtonex)
   Fe-enterobactin [extracellular space] + H+ [periplasm] => Fe-enterobactin [periplasm] + H+ [cytosol]
   Genes: k141_58_38

17. Fusidic acid transport via TolC system (FUSAtpp)
   Fusidic acid [periplasm] + H+ [periplasm] => Fusidic acid [extracellular space] + H+ [cytosol]
   Genes: k141_37_129 and k141_89_51

18. Guanine transport via diffusion (extracellular to periplasm) (GUAtex)
   Guanine [extracellular space] <=> Guanine [periplasm]
   Genes: k141_94_1

19. Bicarbonate transport via diffusion (extracellular to periplasm) (HCO3tex)
   Bicarbonate [extracellular space] <=> Bicarbonate [periplasm]

20. Heptanoate transport via diffusion  extracellular to periplasm (HPAtexi)
   Heptanoate [extracellular space] => Heptanoate [periplasm]

21. Isobutyrate transport via diffusion (extracellular to periplasm) (IBTtex)
   Isobutyrate [extracellular space] <=> Isobutyrate [periplasm]
   Genes: k141_94_1

22. L-cysteate transport via ABC system  (extracellular to periplasm) (LCYSTtex)
   L-Cysteate [extracellular space] <=> L-Cysteate [periplasm]
   Genes: k141_94_1

23. Maltohexaose transport via diffusion (extracellular to periplasm) irreversible (MALTHXtexi)
   Maltohexaose [extracellular space] => Maltohexaose [periplasm]

24. MaltoseMaltotriose transport via diffusion (extracellular to periplasm) irreversible (MALTtexi)
   Maltose [extracellular space] => Maltose [periplasm]

25. Cytosine transport in via diffusion (MCSNtex)
   5-Methylcytosine [extracellular space] <=> 5-Methylcytosine [periplasm]

26. 1-O-methyl-Beta-D-glucuronate via diffusion (extracellular) (METGLCURtex)
   1-O-methyl-Beta-D-glucuronate [extracellular space] <=> 1-O-methyl-Beta-D-glucuronate [periplasm]

27. M xylene  outer membrane porin transport (M_Xylt1)
   M-Xylene [extracellular space] <=> M-Xylene [periplasm]

28. Nitrogen exchange, diffusion (extra-organism to periplasm) (N2tex)
   Nitrogen [extracellular space] <=> Nitrogen [periplasm]
   Genes: k141_94_1

29. Oxalate:Formate antiporter (extracellular to periplasm) (OXFOtex)
   Oxalate [extracellular space] <=> Oxalate [periplasm]
   Genes: k141_94_1

30. 7 Phenylheptanoic acid transport via diffusion  extracellular to periplasm (PHEHPAtexi)
   7 Phenylheptanoic acid [extracellular space] => 7 Phenylheptanoic acid [periplasm]

31. 6 Phenylhexanoic transport via diffusion  extracellular to periplasm (PHEHXAtexi)
   6 Phenylhexanoic acid [extracellular space] => 6 Phenylhexanoic acid [periplasm]

32. 8 Phenyloctanoic acid transport via diffusion  extracellular to periplasm (PHEOCTAtexi)
   8 Phenyloctanoic acid [extracellular space] => 8 Phenyloctanoic acid [periplasm]

33. 5 Phenylvaleric acid transport via diffusion  extracellular to periplasm (PHEPTtexi)
   5 phenylvaleric acid [extracellular space] => 5 phenylvaleric acid [periplasm]

34. Propanol transport via diffusion (extracellular to periplasm) (PPOHtex)
   1-Propanol [extracellular space] <=> 1-Propanol [periplasm]
   Genes: k141_94_1

35. Pentanoate transport via diffusion (extracellular to periplasm) (PTAtex)
   Pentanoate [extracellular space] <=> Pentanoate [periplasm]
   Genes: k141_94_1

36. P xylene  outer membrane porin transport (P_Xylt1)
   P-methyltoluene [extracellular space] <=> P-methyltoluene [periplasm]

37. R 3 Hydroxy acid transport diffusion C50  extracellular to periplasm (RHA50tex)
   3 Hydroxypentanoic acid [periplasm] <=> 3 Hydroxypentanoic acid [extracellular space]

38. R 3 Hydroxy acid transport diffusion C70  extracellular to periplasm (RHA70tex)
   3 hydroxyheptanoic acid [periplasm] <=> 3 hydroxyheptanoic acid [extracellular space]

39. R 3 Hydroxyphenyl acid transport diffusion C50  extracellularperiplasm (RHAP50tex)
   3 Hydroxy 5 phenylpentanoic acic [periplasm] <=> 3 Hydroxy 5 phenylpentanoic acic [extracellular space]

40. R 3 Hydroxyphenyl acid transport diffusion C60  extracellularperiplasm (RHAP60tex)
   3 Hydroxy 6 phenylhexanoic acid [periplasm] <=> 3 Hydroxy 6 phenylhexanoic acid [extracellular space]

41. R 3 Hydroxyphenyl acid transport diffusion C70  extracellularperiplasm (RHAP70tex)
   3 Hydroxy 7 phenylheptanoic acid [periplasm] <=> 3 Hydroxy 7 phenylheptanoic acid [extracellular space]

42. R 3 Hydroxyphenyl acid transport diffusion C80  extracellularperiplasm (RHAP80tex)
   3 Hydroxy 8 phenyloctanoic acid [periplasm] <=> 3 Hydroxy 8 phenyloctanoic acid [extracellular space]

43. Salmochelin S4 Fe III transport via ton system extracellular (SALCHS4FEtonex)
   H+ [periplasm] + Salmochelin-S4-Fe-III [extracellular space] => H+ [cytosol] + Salmochelin-S4-Fe-III [periplasm]
   Genes: k141_35_26 or k141_85_26

44. Siroheme ton dependend transport system  extracellular to periplasm (SHEMEtonex)
   H+ [periplasm] + Siroheme [extracellular space] => H+ [cytosol] + Siroheme [periplasm]
   Genes: k141_33_78

45. Trinitrotoluene transport via diffusion  extracellular to periplasm  irreversible (TNTtex)
   2 4 6 Trinitrotoluene [extracellular space] => 2 4 6 Trinitrotoluene [periplasm]

46. Toluene  outer membrane porin transport (TOLtex)
   Toluene [extracellular space] <=> Toluene [periplasm]
   Genes: k141_94_1

47. Tetracycline transport via TolC system (TTRCYCtpp)
   H+ [periplasm] + Tetracycline [periplasm] => H+ [cytosol] + Tetracycline [extracellular space]
   Genes: k141_11_6 or (k141_37_129 and k141_89_51) or (k141_37_129 and k141_78_22 and k141_89_50)

48. Novobiocin transport via diffusion (extracellular to periplasm) (NOVBCNtex)
   Novobiocin [extracellular space] <=> Novobiocin [periplasm]
   Genes: none (spontaneous)

49. Novobiocin transport via TolC system (NOVBCNtpp)
   H+ [periplasm] + Novobiocin [periplasm] => H+ [cytosol] + Novobiocin [extracellular space]
   Genes: k141_37_129 and k141_89_51

50. Protoheme transport irreversible out via diffusion (periplasm to extracellular) (PHEMEtiex)
   Protoheme [periplasm] => Protoheme [extracellular space]

51. Heme ton dependend transport system  extracellular to periplasm (PHEMEtonex)
   H+ [periplasm] + Protoheme [extracellular space] => H+ [cytosol] + Protoheme [periplasm]
   Genes: k141_33_78